One subsystem of The Consensus Genome-Scale Metabolic Model of Yeast (hongzhonglu/digital_cell_course), a genome-scale metabolic model of Saccharomyces cerevisiae S288C: 12 reactions and 55 genes.

reaction | equation | compartment | EC | gene rule | PMID
ATP synthase | ADP [mitochondrion] + 3 H+ [cytoplasm] + phosphate [mitochondrion] → ATP [mitochondrion] + 2 H+ [mitochondrion] + H2O [mitochondrion] | several | 3.6.3.14 | ATP8 [Q0080] and ATP6 [Q0085] and OLI1 [Q0130] and ATP1 [YBL099W] and ATP3 [YBR039W] and ATP16 [YDL004W] and ATP5 [YDR298C] and ATP17 [YDR377W] and ATP2 [YJR121W] and ATP7 [YKL016C] and ATP14 [YLR295C] and ATP18 [YML081C-A] and ATP4 [YPL078C] and ATP15 [YPL271W] and TIM11 [YDR322C-A] and ATP20 [YPR020W] and ATP19 [YOL077W-A] | 6223276, 10576729
inorganic diphosphatase | diphosphate + H2O → H+ + 2 phosphate | cytoplasm | 3.6.1.1 | IPP1 [YBR011C] | 8224193
NADH dehydrogenase, cytosolic/mitochondrial | H+ [cytoplasm] + NADH [cytoplasm] + ubiquinone-6 [mitochondrion] → NAD [cytoplasm] + ubiquinol-6 [mitochondrion] | several | 1.6.5.9 | NDE2 [YDL085W] or NDE1 [YMR145C] | 9733747
NADH:ubiquinone oxidoreductase | H+ + NADH + ubiquinone-6 → NAD + ubiquinol-6 | mitochondrion | 1.6.5.9 | NDI1 [YML120C] | -
polyphosphate polymerase, c | 2 ATP [cytoplasm] + H2O [cytoplasm] → 2 ADP [cytoplasm] + H+ [cytoplasm] + polyphosphate [vacuole] | several | 2.7.4.1 | VTC4 [YJL012C] | -
polyphosphate phosphohydrolase, v | H2O + polyphosphate ⇌ H+ + 2 phosphate | vacuole | 3.6.1.10, 3.6.1.11 | PPX1 [YHR201C] or PPN1 [YDR452W] | -
polyphosphate phosphohydrolase, m | H2O + polyphosphate ⇌ H+ + 2 phosphate | mitochondrion | 3.6.1.10, 3.6.1.11 | PPX1 [YHR201C] or PPN1 [YDR452W] | -
polyphosphate phosphohydrolase, n | H2O + polyphosphate ⇌ H+ + 2 phosphate | nucleus | 3.6.1.10, 3.6.1.11 | PPX1 [YHR201C] or PPN1 [YDR452W] | -
ferrocytochrome-c:hydrogen-peroxide oxidoreductase | 2 ferrocytochrome c + hydrogen peroxide → 2 ferricytochrome c + 2 H2O | mitochondrion | 1.11.1.5 | (CYC7 [YEL039C] and CCP1 [YKR066C]) or (CYC1 [YJR048W] and CCP1 [YKR066C]) | -
ubiquinol:ferricytochrome c reductase | 2 ferricytochrome c [mitochondrion] + 1.266 H+ [mitochondrion] + ubiquinol-6 [mitochondrion] → 2 ferrocytochrome c [mitochondrion] + 2.532 H+ [cytoplasm] + ubiquinone-6 [mitochondrion] | several | 1.10.2.2 | (COB [Q0105] and COR1 [YBL045C] and QCR7 [YDR529C] and RIP1 [YEL024W] and CYC7 [YEL039C] and QCR6 [YFR033C] and QCR9 [YGR183C] and QCR10 [YHR001W-A] and QCR8 [YJL166W] and CYT1 [YOR065W] and QCR2 [YPR191W]) or (COB [Q0105] and COR1 [YBL045C] and QCR7 [YDR529C] and RIP1 [YEL024W] and QCR6 [YFR033C] and QCR9 [YGR183C] and QCR10 [YHR001W-A] and QCR8 [YJL166W] and CYC1 [YJR048W] and CYT1 [YOR065W] and QCR2 [YPR191W]) | -
ferrocytochrome-c:oxygen oxidoreductase | ferrocytochrome c [mitochondrion] + 1.266 H+ [mitochondrion] + 0.25 oxygen [mitochondrion] → ferricytochrome c [mitochondrion] + 0.633 H+ [cytoplasm] + 0.5 H2O [mitochondrion] | several | 1.9.3.1 | (COX1 [Q0045] and COX2 [Q0250] and COX3 [Q0275] and COX9 [YDL067C] and CYC7 [YEL039C] and COX4 [YGL187C] and COX13 [YGL191W] and COX6 [YHR051W] and COX5B [YIL111W] and COX12 [YLR038C] and COX8 [YLR395C] and COX7 [YMR256C]) or (COX1 [Q0045] and COX2 [Q0250] and COX3 [Q0275] and COX9 [YDL067C] and CYC7 [YEL039C] and COX4 [YGL187C] and COX13 [YGL191W] and COX6 [YHR051W] and COX12 [YLR038C] and COX8 [YLR395C] and COX7 [YMR256C] and COX5A [YNL052W]) or (COX1 [Q0045] and COX2 [Q0250] and COX3 [Q0275] and COX9 [YDL067C] and COX4 [YGL187C] and COX13 [YGL191W] and COX6 [YHR051W] and COX5B [YIL111W] and CYC1 [YJR048W] and COX12 [YLR038C] and COX8 [YLR395C] and COX7 [YMR256C]) or (COX1 [Q0045] and COX2 [Q0250] and COX3 [Q0275] and COX9 [YDL067C] and COX4 [YGL187C] and COX13 [YGL191W] and COX6 [YHR051W] and CYC1 [YJR048W] and COX12 [YLR038C] and COX8 [YLR395C] and COX7 [YMR256C] and COX5A [YNL052W]) or (COX1 [Q0045] and COX2 [Q0250] and COX3 [Q0275] and COX9 [YDL067C] and COX23 [YHR116W] and COX20 [YDR231C] and COX18 [YGR062C] and COX16 [YJL003W] and COX11 [YPL132W] and COX19 [YLL018C-A]) | 21964735
thiosulfate:ferricytochrome-c oxidoreductase | 2 ferricytochrome c [mitochondrion] + 2 thiosulfate [cytoplasm] ⇌ 2 ferrocytochrome c [mitochondrion] + tetrathionate [cytoplasm] | several | 1.8.2.2 | - | -

Subsystem: Oxidative phosphorylation